A KEGG organism pathway
Organism: Chlamydia psittaci MN (Prokaryotes > Bacteria > Chlamydiota > Chlamydia)
Projected from a reference pathway through KEGG orthologs, so not all of it need apply to this organism.

Reaction sequence 1 (genes listed for only part of it)
1) sn-Glycerol 3-phosphate => 1-Acyl-sn-glycerol 3-phosphate. sn-Glycerol 3-phosphate + Acyl-CoA <=> 1-Acyl-sn-glycerol 3-phosphate + CoA (R00851, EC 2.3.1.15). Catalysed by glycerol-3-phosphate O-acyltransferase: B599_0866.
2) 1-Acyl-sn-glycerol 3-phosphate => Phosphatidate. Phosphatidate + CoA <=> 1-Acyl-sn-glycerol 3-phosphate + Acyl-CoA (R02241, EC 2.3.1.51). Catalysed by 1-acyl-sn-glycerol-3-phosphate acyltransferase: B599_0899, B599_0196.
3) Phosphatidate => 1,2-Diacyl-sn-glycerol. Reaction R02239. No gene is listed for this step.
4) 1,2-Diacyl-sn-glycerol => Triacylglycerol. Reaction R02251. No gene is listed for this step.

Further reactions
  Acyl-[acyl-carrier protein] => Acyl phosphate. Acyl-[acyl-carrier protein] + Orthophosphate <=> Acyl phosphate + Acyl-carrier protein (R12240, EC 2.3.1.274). Catalysed by phosphate acyltransferase: plsX (B599_0862).

Compounds on the reference map, across all species
UDP-glucose; Acyl-CoA; sn-Glycerol 3-phosphate; D-Glucose 1-phosphate; Glycerone phosphate; Glycerol; Fatty acid; Acyl-[acyl-carrier protein]; Glycerone; 3-Phospho-D-glycerate; D-Glycerate; Phosphatidate; Triacylglycerol; D-Glyceraldehyde; 2-Phospho-D-glycerate; 1,2-Diacyl-sn-glycerol; 1-Acyl-sn-glycerol 3-phosphate; 3-Hydroxypropanal; 1-Acylglycerol; Acyl phosphate; Propane-1,3-diol; 1,2-Diacyl-3-beta-D-galactosyl-sn-glycerol; 3-D-Glucosyl-1,2-diacylglycerol; 2-Acyl-3-O-(beta-D-galactosyl)-sn-glycerol; 1,2-Diacyl-3-[3-(alpha-D-N-acetylneuraminyl)-beta-D-galactosyl]-sn-glycerol; 3-beta-D-Galactosyl-sn-glycerol; Digalactosyl-diacylglycerol; Acyl1-monogalactosyl-diacylglycerol; Diglucosyldiacylglycerol; Glycerophosphoglycoglycerolipid; Lipoteichoic acid; 1,2-Diacyl-3-alpha-D-glucosyl-sn-glycerol; alpha-Kojibiosyldiacylglycerol; UDP-6-sulfoquinovose; Sulfoquinovosyldiacylglycerol; Glycerophosphoglycoglycerolipid; Lipoteichoic acid; 1,2-Diacyl-3-O-[beta-D-galactosyl-(1->6)-beta-D-galactosyl]-sn-glycerol

The pathway described above: Glycerolipid metabolism - Chlamydia psittaci MN
KEGG pathway cpsi00561
Class: Metabolism > Lipid metabolism

Related pathways
  Glycolysis / Gluconeogenesis; Glycerophospholipid metabolism
